One subsystem of acMicro-1_SEED_model (celawson87/reverseEcology), a genome-scale metabolic model of an organism or community that the file does not name: 14 reactions and 11 genes.
The model file names no subsystems; reactions are grouped by the subsystem or pathway that their identifiers have in BiGG, VMH, KEGG or MetaCyc, so a group may be only a fragment of its pathway.

1. ATP:nucleoside-diphosphate phosphatransferase, EC 2.7.4.6
   ATP + dUDP <-> dUTP + ADP  (cytosol_0)
   Genes: acMicro-1_CDS_1310

2. dUTP nucleotidohydrolase, EC 3.6.1.23
   dUTP + H2O -> PPi + dUMP  (cytosol_0)
   Genes: acMicro-1_CDS_1164

3. ATP:nucleoside-diphosphate phosphatransferase, EC 2.7.4.6
   ATP + UDP <-> UTP + ADP  (cytosol_0)
   Genes: acMicro-1_CDS_1310

4. P1,P4-Bis(5'-nucleosyl)-tetraphosphate nucleotidohydrolase, EC 3.6.1.17
   H2O + UppppU -> UMP + UTP  (cytosol_0)
   Genes: acMicro-1_CDS_944

5. ATP:nucleoside-diphosphate phosphatransferase, EC 2.7.4.6
   ATP + CDP <-> ADP + CTP  (cytosol_0)
   Genes: acMicro-1_CDS_1310

6. CTP aminohydrolase, EC 3.5.4.13
   H+ + H2O + CTP -> NH3 + UTP  (cytosol_0)
   Genes: acMicro-1_CDS_1008

7. ATP:nucleoside-diphosphate phosphatransferase, EC 2.7.4.6
   ATP + dCDP <-> dCTP + ADP  (cytosol_0)
   Genes: acMicro-1_CDS_1310

8. dCTP aminohydrolase, EC 3.5.4.13
   H+ + H2O + dCTP -> dUTP + NH3  (cytosol_0)
   Genes: acMicro-1_CDS_1008

9. Uracil hydro-lyase (adding D-ribose 5-phosphate), EC 4.2.1.70
   Uracil + ribose-5-phosphate -> H2O + Pseudouridine 5'-phosphate  (cytosol_0)
   Genes: acMicro-1_CDS_1458 and acMicro-1_CDS_1295

10. Carbon-dioxide:L-glutamine amido-ligase (ADP-forming,, EC 6.3.5.5
   2 ATP + H2O + L-Glutamine + H2CO3 -> H+ + Phosphate + Carbamoylphosphate + L-Glutamate + 2 ADP  (cytosol_0)
   Genes: acMicro-1_CDS_907 and acMicro-1_CDS_908

11. ATP:nucleoside-diphosphate phosphatransferase, EC 2.7.4.6
   ATP + dTDP <-> TTP + ADP  (cytosol_0)
   Genes: acMicro-1_CDS_1310

12. TRDR, EC 1.8.1.9
   trdox + H+ + NADPH <-> NADP + trdrd  (cytosol_0)
   Genes: acMicro-1_CDS_1209

13. Orotidine-5'-phosphate:pyrophosphate phosphoribosyltransferase, EC 2.4.2.10
   Orotate + PRPP -> PPi + Orotidylic acid  (cytosol_0)
   Genes: acMicro-1_CDS_1184

14. Orotidine-5'-phosphate carboxy-lyase, EC 4.1.1.23
   H+ + Orotidylic acid -> UMP + CO2  (cytosol_0)
   Genes: acMicro-1_CDS_909

Subsystem: Pyrimidine metabolism